# Cardiolipin Biosynthesis CL(15:0/i-15:0/16:0/a-25:0) (SMP0222867)

Organism: Homo sapiens
Category: Metabolite Pathway / Metabolic

## Reactions among these elements
1. Dihydroxyacetone phosphate + NADH => Glycerol 3-phosphate + NAD; enzyme: Glycerol-3-phosphate dehydrogenase [NAD(+)], cytoplasmic (GPD1)
2. CDP-DG(15:0/15:0) + Glycerol 3-phosphate => PGP(15:0/15:0) + Cytidine monophosphate; enzyme: CDP-diacylglycerol--glycerol-3-phosphate 3-phosphatidyltransferase, mitochondrial

## Proteins
Glycerol-3-phosphate dehydrogenase [NAD(+)], cytoplasmic (GPD1, P21695); 1-Acyl-sn-glycerol-3-phosphate acyltransferase epsilon (AGPAT5, Q9NUQ2); Phosphatidate cytidylyltransferase 2 (CDS2, O95674); CDP-diacylglycerol--glycerol-3-phosphate 3-phosphatidyltransferase, mitochondrial (PGS1, Q32NB8); Phosphatidylglycerophosphatase and protein-tyrosine phosphatase 1 (PTPMT1, Q8WUK0); Cardiolipin synthase (CRLS1, Q9UJA2); Glycerol-3-phosphate acyltransferase

## Genes in the diagram
GPAM

## Metabolites
CDP-DG(15:0/15:0); Coenzyme A; Cytidine monophosphate; Cytidine triphosphate; Dihydroxyacetone phosphate; Glycerol 3-phosphate; Hydrogen Ion; LysoPA(15:0/0:0); NAD; NADH; Oleoyl-CoA; PA(15:0/15:0); PG(16:0/16:0); PGP(15:0/15:0); Phosphate; Pyrophosphate; Tetradecanoyl-CoA ; Water

## Summary
Cardiolipin (CL) is an important component of the inner mitochondrial membrane where it constitutes about 20% of the total lipid composition. It is essential for the optimal function of numerous enzymes that are involved in mitochondrial energy metabolism (Wikipedia). Cardiolipin biosynthesis occurs mainly in the mitochondria, but there also exists an alternative synthesis route for CDP-diacylglycerol that takes place in the endoplasmic reticulum. This second route may supplement this pathway. All membrane-localized enzymes are coloured dark green in the image. First, dihydroxyacetone phosphate (or glycerone phosphate) from glycolysis is used by the cytosolic enzyme glycerol-3-phosphate dehydrogenase [NAD(+)] to synthesize sn-glycerol 3-phosphate. Second, the mitochondrial outer membrane enzyme glycerol-3-phosphate acyltransferase esterifies an acyl-group to the sn-1 position of sn-glycerol 3-phosphate to form 1-acyl-sn-glycerol 3-phosphate (lysophosphatidic acid or LPA). Third, the enzyme 1-acyl-sn-glycerol-3-phosphate acyltransferase converts LPA into phosphatidic acid (PA or 1,2-diacyl-sn-glycerol 3-phosphate) by esterifying an acyl-group to the sn-2 position of the glycerol backbone. PA is then transferred to the inner mitochondrial membrane to continue cardiolipin synthesis. Fourth, magnesium-dependent phosphatidate cytidylyltransferase catalyzes the conversion of PA into CDP-diacylglycerol. Fifth, CDP-diacylglycerol--glycerol-3-phosphate 3-phosphatidyltransferase synthesizes phosphatidylglycerophosphate (PGP). Sixth, phosphatidylglycerophosphatase and protein-tyrosine phosphatase dephosphorylates PGP to form phosphatidylglycerol (PG). Last, cardiolipin synthase catalyzes the synthesis of cardiolipin by transferring a phosphatidyl group from a second CDP-diacylglycerol to PG. It requires a divalent metal cation cofactor.

## References
PMID 16678169, PMID 21173190, PMID 22409430, PMID 16460752, PMID 24549054, PMID 7772607, PMID 14702039, PMID 17974005